Glyoxylate Metabolism in Escherichia coli str. K-12 substr. MG1655
Subsystem of iJO1366 (dn8-bit/Muacc), a genome-scale metabolic model of Escherichia coli str. K-12 substr. MG1655. It holds 4 reactions and 4 genes.

1. glycerate kinase, EC 2.7.1.31
   (R)-Glycerate + ATP => 3-Phospho-D-glycerate + H+ + ADP  (cytoplasm)
   Genes: glxK [b0514]

2. glyoxalate carboligase, EC 4.1.1.47
   H+ + 2 Glyoxylate => CO2 + 2-Hydroxy-3-oxopropanoate  (cytoplasm)
   Genes: gcl [b0507]

3. Glycolate dehydrogenase (NADP), EC 1.1.1.26
   H+ + NADPH + Glyoxylate => NADP+ + Glycolate  (cytoplasm)
   Genes: ghrA [b1033] or ghrB [b3553]

4. Glycolate dehydrogenase (NAD), EC 1.1.1.26, 1.1.1.29, 1.1.1.79
   H+ + NADH + Glyoxylate => NAD+ + Glycolate  (cytoplasm)
   Genes: ghrB [b3553] or ghrA [b1033]